modelGb1_bin20 (Angione-Lab/XTREAM-WP2-metabolic-modelling): Central Metabolism
Organism: an organism or community that the file does not name
3 reactions and 5 genes.
The model file names no subsystems; reactions are grouped by the subsystem or pathway that their identifiers have in BiGG, VMH, KEGG or MetaCyc, so a group may be only a fragment of its pathway.

1. Fumarate reductase / succinate dehydrogenase (irreversible) (periplasmic, membrane potential dissipating) (FRD2rpp)
   2 H+ [periplasm] + Menaquinone 8 [cytosol] + Succinate [cytosol] -> Fumarate [cytosol] + 2 H+ [cytosol] + Menaquinol 8 [cytosol]
   Genes: NODE_53438_length_2356_cov_30_764016 and NODE_88931_length_1724_cov_29_016777

2. Inositol 2-dehydrogenase (INS2D), EC 1.1.1.18
   Myo-Inositol + NAD+ -> 2-Inosose + H+ + NADH  (cytosol)
   Genes: NODE_40631_length_2782_cov_22_173084

3. Pyruvate,phosphate dikinase. (PPDK), EC 2.7.9.1
   ATP + Phosphate + Pyruvate -> AMP + H+ + Phosphoenolpyruvate + Diphosphate  (cytosol)
   Genes: NODE_110430_length_1501_cov_28_980636 or NODE_61182_length_2171_cov_28_545369